One subsystem of iJN746 (SBRG/bigg_models), a genome-scale metabolic model of Pseudomonas putida KT2440: 4 reactions and 1 gene.

reaction | equation | compartment | EC | gene rule | PMID
Gallic acid dioxygenase | O2 + Gallic acid → 4-oxalomesaconate (keto form) + 2 H+ | cytosol | - | PP_2518 | -
4 oxalmesaconate isomerase | 4-oxalomesaconate (keto form) ⇌ 4-Carboxy-2-hydroxyhexa-2,4-dienedioate | cytosol | 5.3.3.10 | - | -
4 oxalmesaconate hydratase | H2O + 4-Carboxy-2-hydroxyhexa-2,4-dienedioate → 4-oxalcitromalate | cytosol | 4.2.1.80 | - | -
4 oxalcitromalate aldolase | 4-oxalcitromalate → Oxaloacetate + Pyruvate | cytosol | 4.1.3.17 | - | -

Subsystem: Gallic acid Metabolism